Vitamin b6 metabolism in Saccharomyces cerevisiae S288C
Subsystem of Model Exported from COBRA Toolbox (hongzhonglu/yeast_GEM_multi_omics_analysis), a genome-scale metabolic model of Saccharomyces cerevisiae S288C. It holds 7 reactions and 4 genes.

1. pyridoxamine 5'-phosphate oxidase (r_0954)
   H2O + oxygen + pyridoxamine 5'-phosphate → ammonium + hydrogen peroxide + pyridoxal 5'-phosphate  (cytoplasm)
   Genes: PDX3 [YBR035C]

2. D-ribulose 5-phosphate,D-glyceraldehyde 3-phosphate pyridoxal 5-phosphate-lyase (r_4212)
   D-ribulose 5-phosphate + glyceraldehyde 3-phosphate + L-glutamine ⇌ H+ + 3 H2O + L-glutamate + phosphate + pyridoxal 5'-phosphate  (cytoplasm)
   Genes: SNZ3 [YFL059W] or SNZ2 [YNL333W]
   Note: added after new annotation (PR #142)

3. pyridoxine oxidase (r_0956)
   oxygen + pyridoxine → hydrogen peroxide + pyridoxal  (cytoplasm)
   Genes: PDX3 [YBR035C]

4. pyridoxal oxidase (r_0953)
   ammonium + 2 H2O + 0.5 oxygen + pyridoxal → 2 hydrogen peroxide + pyridoxamine  (cytoplasm)
   Genes: PDX3 [YBR035C]

5. pyridoxamine phosphatase (r_2027)
   H2O + pyridoxamine 5'-phosphate → phosphate + pyridoxamine  (cytoplasm)

6. pyridoxine kinase (r_2029)
   ATP + pyridoxine → ADP + H+ + pyridoxine 5'-phosphate  (cytoplasm)
   Genes: BUD16 [YEL029C]

7. pyridoxine 5'-phosphate oxidase (r_0955)
   oxygen + pyridoxine 5'-phosphate → hydrogen peroxide + pyridoxal 5'-phosphate  (cytoplasm)
   Genes: PDX3 [YBR035C]
   Note: rxnDirection curated (PR #227)